Genome-scale model of Yarrowia lipolytica W29 (yhong075-sketch/iyali26_gem): Valine, leucine and isoleucine degradation
Organism: Yarrowia lipolytica
19 reactions and 16 genes.

reaction | equation | compartment | EC | gene rule | PMID
R1968: 4-methyl-2-oxopentanoate dehydrogenase | NAD + CoA + 4-methyl-2-oxopentanoate => NADH + CO2 + 3-methylbutanoyl-CoA | mitochondria | 1.2.1.-, 1.2.4.4, 1.8.1.4, 2.3.1.- | YALI1_D11159g [YALI1D11159g] and YALI1_F07630g [YALI1F07630g] and YALI1_D26360g [YALI1D26360g] and YALI1_D30866g [YALI1D30866g] | -
R1971: 3-methylbutanoyl-CoA dehydrogenase; | FAD + 3-methylbutanoyl-CoA => FADH2 + 3-methylcrotonyl-CoA | mitochondria | 1.3.8.4 | COBRAProtein982 [YALI0D12573g] | -
R1972: 3-methylcrotonyl-CoA carboxylase | ATP + bicarbonate + 3-methylcrotonyl-CoA + H+_p+1 => phosphate + ADP + 3-methylglutaconyl-CoA | mitochondria | 6.4.1.4 | YALI1_B19217g [YALI1B19217g] | -
R1973: 3-methylglutaconyl-CoA dehydratase | H2O + 3-methylglutaconyl-CoA => 3-hydroxy-3-methylglutaryl-CoA | mitochondria | 4.2.1.18 | - | -
R1969: 3-methyl-2-oxopentanoate dehydrogenase | NAD + 3-methyl-2-oxobutanoate + CoA => NADH + CO2 + 2-methylpropanoyl-CoA | mitochondria | 1.2.1.-, 1.2.4.4, 1.8.1.4, 2.3.1.- | YALI1_D11159g [YALI1D11159g] and YALI1_F07630g [YALI1F07630g] and YALI1_D26360g [YALI1D26360g] and YALI1_D30866g [YALI1D30866g] | -
R1970: (S)3-methyl-2-oxopentanoate dehydrogenase | NAD + CoA + (S)-3-methyl-2-oxopentanoate + H+_p+1 => NADH + CO2 + (S)-2-methylbutanoyl-CoA | mitochondria | 1.2.1.-, 1.2.4.4, 1.8.1.4, 2.3.1.- | YALI1_D11159g [YALI1D11159g] and YALI1_F07630g [YALI1F07630g] and YALI1_D26360g [YALI1D26360g] and YALI1_D30866g [YALI1D30866g] | -
R2117: 2-methylpropanoyl-CoA:(acceptor) 2,3-oxidoreductase | FAD [cytoplasm] + 2-Methylpropanoyl-CoA [cytoplasm] <=> FADH2 [mitochondria] + 2-Methylprop-2-enoyl-CoA [cytoplasm] | several | 1.3.8.7, 1.3.8.1, 1.3.8.5, 1.3.99.- | YALI1_D19252g [YALI1D19252g] | -
R2116: (S)-3-Hydroxyisobutyryl-CoA hydro-lyase | H2O + 2-Methylprop-2-enoyl-CoA => (S)-3-Hydroxyisobutyryl-CoA | cytoplasm | 4.2.1.17 | YALI1_B14044g [YALI1B14044g] | -
R2115: (S)-3-Hydroxyisobutyryl-CoA hydrolase | H2O + (S)-3-Hydroxyisobutyryl-CoA => H+_p+1 + CoA + (S)-3-Hydroxyisobutyrate | cytoplasm | 3.1.2.4 | - | -
R2082: 3-Methylbutanoyl-CoA:(acceptor) 2,3-oxidoreductase | FAD + 3-Methylbutanoyl-CoA + 4 H+_p+1 => FADH2 + 3-Methylcrotonyl-CoA | cytoplasm | 1.3.8.7, 1.3.8.4, 1.3.99.3, 1.3.99.10 | COBRAProtein1003 [YALI1E15555g] | -
R2114: 3-Hydroxy-2-methylpropanoate:NAD+ oxidoreductase | NAD + (S)-3-Hydroxyisobutyrate => H+_p+1 + NADH + (S)-Methylmalonate semialdehyde | cytoplasm | 1.1.1.31 | YALI1_F03883g [YALI1F03883g] | -
R2074: (S)-Methylmalonate semialdehyde:NAD+ oxidoreductase | H2O + NAD + (S)-Methylmalonate semialdehyde => NADH + Methylmalonate | cytoplasm | 1.2.1.3 | YALI1_B02194g [YALI1B02194g] or YALI1_C04093g [YALI1C04093g] or COBRAProtein147 [YALI1E00588g] or YALI1_F31215g [YALI1F31215g] | -
R2076: NO NAME | CoA + Methylmalonate => 3 H+_p+1 + H2O + (R)-Methylmalonyl-CoA | cytoplasm | - | - | -
R2075: (R)-Methylmalonyl-CoA CoA-carbonylmutase | (R)-Methylmalonyl-CoA => Succinyl-CoA | cytoplasm | 5.4.99.2 | - | -
R2281: (S)3-methyl-2-oxopentanoate | CoA + (S)-3-methyl-2-oxopentanoate => CO2 + m2057 | cytoplasm | 1.2.4.4, 1.8.1.4, 2.3.1.- | YALI1_D11159g [YALI1D11159g] and YALI1_F07630g [YALI1F07630g] and YALI1_D26360g [YALI1D26360g] and YALI1_D30866g [YALI1D30866g] | -
R2282: (S)-2-methylbutanoyl-CoA:acceptor 2,3-oxidoreductase | m2057 <=> m2058 | cytoplasm | 1.3.8.7, 1.3.8.1, 1.3.8.5 | YALI1_D19252g [YALI1D19252g] | -
R2283: (2S,3S)-3-Hydroxy-2-methylbutanoyl-CoA hydro-liase | H2O + m2058 => m2059 | cytoplasm | 4.2.1.17, 4.2.1.150 | COBRAProtein1058 [YALI0B10406g] | -
R2284: (2S,3S)-3-hydroxy-2-methylbutanoyl-CoA:NAD+ oxidoreductase | NAD + m2059 => NADH + m2060 | cytoplasm | 1.1.1.35 | - | -
R2285: Acetyl-CoA:propanoyl-CoA 2-C-acetyltransferase; 2-methylacetoacetyl-CoA thiolase | CoA + m2060 => acetyl-CoA + Propanoyl-CoA | cytoplasm | 2.3.1.16 | COBRAProtein1059 [YALI0E18568g] | -

Genes: YALI1_D11159g, YALI1_F07630g, YALI1_D26360g, YALI1_D30866g, COBRAProtein982, YALI1_B19217g, YALI1_B02194g, YALI1_C04093g, COBRAProtein147, YALI1_F31215g, COBRAProtein1003, YALI1_F03883g, YALI1_B14044g, YALI1_D19252g, COBRAProtein1058, COBRAProtein1059